Novobiocin biosynthesis in Eggerthella sp. (strain YY7918)
Subsystem of Path2Models BMID000000141352, a genome-scale metabolic model of Eggerthella sp. (strain YY7918). It holds 2 reactions and 3 genes.
The model assigns no subsystems; reactions are grouped by the KEGG pathway of their KEGG reaction, so a group may be only a fragment of its pathway. Arrows are two-way because the pipeline did not curate directions.

1. L-tyrosine:2-oxoglutarate aminotransferase, EC 2.6.1.1, 2.6.1.5, 2.6.1.57, 2.6.1.9
   2-oxoglutarate + L-tyrosine zwitterion <-> 3-(4-hydroxyphenyl)pyruvate + L-glutamate  (intracellular)
   Genes: EGYY_02660 or EGYY_20070

2. Prephenate:NAD+ oxidoreductase(decarboxylating), EC 1.3.1.12, 1.3.1.43, 1.3.1.52
   prephenate + NAD(+) <-> NADH(2-) + CO(2) + 3-(4-hydroxyphenyl)pyruvate  (intracellular)
   Genes: EGYY_17670

Genes: EGYY_02660, EGYY_20070, EGYY_17670